511145.12.PATRIC.KEGGprot.bhi (csbl/cdifficile_diet_interactions): Propanoate metabolism
Organism: an organism or community that the file does not name
15 reactions and 22 genes.
The model file names no subsystems; reactions are grouped by the subsystem or pathway that their identifiers have in BiGG, VMH, KEGG or MetaCyc, so a group may be only a fragment of its pathway.
Identifiers like eco:b0963 are KEGG genes, often of other species, which seem to stand in for this genome's matching genes.

reaction | equation | compartment | EC | gene rule | PMID
Glycerone-Phosphate Phosphate-Lyase (Methylglyoxal-Forming) | Glycerone-phosphate → 2-Oxopropanal + Phosphate | cytosol | 4.2.3.3 | eco:b0963 | -
R02528 | NADPH + H+ + 2-Oxopropanal ⇌ Acetol + NADP | cytosol | 1.1.1.- | eco:b3011 | -
ATP:propanoate adenyltransferase | Propionate + ATP → Propionyladenylate + PPi | cytosol | 6.2.1.1, 6.2.1.17 | tts:Ththe16_1264 or eco:b4069 or eco:b0335 or hyb:Q5W_03760 | -
Propionyladenylate:Coa Propionyltransferase | CoA + Propionyladenylate ⇌ AMP + H+ + Propionyl-CoA | cytosol | 6.2.1.1, 6.2.1.17 | tts:Ththe16_1264 or eco:b4069 or eco:b0335 or hyb:Q5W_03760 | -
Propanoate:CoA ligase (ADP-forming) | Propionate + ATP + CoA ⇌ ADP + Phosphate + Propionyl-CoA | cytosol | 6.2.1.13 | tag:Tagg_0726 | -
Propanoyl-Coa:Oxaloacetate C-Propanoyltransferase | H2O + Oxaloacetate + Propionyl-CoA → 2-Methylcitrate + CoA + H+ | cytosol | 2.3.3.5, 4.1.3.31 | eco:b0333 | -
2-Hydroxybutane-1,2,3-tricarboxylate hydro-lyase | 2-Methylcitrate ⇌ H2O + cis-2-Methylaconitate | cytosol | 4.2.1.79 | eco:b0334 | -
2-Methylisocitrate Dehydratase | cis-2-Methylaconitate + H2O ⇌ Methylisocitrate | cytosol | 4.2.1.99 | eco:b0118 | -
(2S,3R)-3-Hydroxybutane-1,2,3-tricarboxylate pyruvate-lyase | Methylisocitrate ⇌ Pyruvate + Succinate | cytosol | 4.1.3.30 | eco:b0331 | -
PTAALT-RXN | Phosphate + Propionyl-CoA ⇌ CoA + Propionyl phosphate | cytosol | 2.3.1.-, 2.3.1.222, 2.3.1.8 | eco:b2297 or rtg:NCTC13098_06494 | -
ATP:propanoate phosphotransferase | ATP + Propionate ⇌ Propionyl phosphate + ADP | cytosol | 2.7.2.1, 2.7.2.15 | eco:b3115 or eco:b2296 or ecj:JW5806 | -
Acetoacetyl-CoA:acetate CoA-transferase | Acetate + Acetoacetyl-CoA ⇌ Acetyl-CoA + Acetoacetate | cytosol | 2.8.3.-, 2.8.3.8 | eco:b2222 or eco:b2221 or eco:b1694 | -
Propane-1,2-diol:NAD+ oxidoreductase | 1,2-Propanediol + NAD ⇌ NADH + H+ + L-Lactaldehyde | cytosol | 1.1.1.77 | ecj:JW2770 | -
(S)-Methylmalonyl-Coa Carboxy-Lyase (Propanoyl-Coa-Forming) | D-methylmalonyl-CoA + H+ → CO2 + Propionyl-CoA | cytosol | 4.1.1.41, 4.1.1.94, 7.2.4.3 | eco:b2919 | -
2-Hydroxybutyrate:NAD+ oxidoreductase | 2-Hydroxybutyrate + NAD ⇌ NADH + H+ + 2-Oxobutyrate | cytosol | 1.1.1.27 | bpe:BP0379 | -

Genes: eco:b0963, tts:Ththe16_1264, eco:b4069, eco:b0335, hyb:Q5W_03760, eco:b2222, eco:b2221, eco:b1694, tag:Tagg_0726, eco:b0333, eco:b0118, eco:b3011, eco:b3115, eco:b2296, ecj:JW5806, ecj:JW2770, eco:b0334, eco:b2919, eco:b2297, rtg:NCTC13098_06494, eco:b0331, bpe:BP0379